Path2Models BMID000000141988: Reactions with no subsystem (part 6 of 6)
Organism: Variovorax paradoxus (strain EPS)
787 reactions and 736 genes.

reaction | equation | compartment | EC | gene rule | PMID
MNXR19851_i | D-alanine zwitterion + a N-acetylglucosamine--N-acetylmuramyl-(tetrapeptide) pyrophosphoryl-undecaprenol ⇌ a lipid II + H2O | intracellular | 3.4.16.4 | MetaCyc_GHGJ_5872_MONOMER | -
MNXR19855_i | D-alanine zwitterion + N-Acetyl-D-glucosaminyl-N-acetylmuramoyl-L-Ala-D-glutamyl-6-carboxy-L-lysine ⇌ N-Acetyl-D-glucosaminyl-N-acetylmuramoyl-L-Ala-D-glutamyl-6-carboxy-L-lysyl-D-alanine + H2O | intracellular | 3.4.17.13 | MetaCyc_GHGJ_2974_MONOMER | -
MNXR21182_i | 4 H2O + 2 a peptidoglycan dimer (mycobacteria) ⇌ H(+) + a peptidoglycan with D,D cross-links (mycobacteria) + 4 D-alanine zwitterion + ω, mono-trans,octa-cis-decaprenyl diphosphate | intracellular | - | - | -
MNXR21372_i | H(+) + ω, mono-trans,octa-cis-decaprenyl diphosphate + a peptidoglycan dimer (mycobacteria) ⇌ 2 N-acetylglucosamine--N-acetylmuramyl-(pentapeptide) pyrophosphoryl-decaprenol | intracellular | 2.4.1.- | - | -
MNXR62270_i | H(+) + N-acetylglucosamine--N-acetylmuramyl-(pentapeptide) pyrophosphoryl-decaprenol + UDP ⇌ N-acetylmuramoyl-pentapeptide-diphospho-decaprenol + UDP-N-acetyl-alpha-D-glucosamine(2-) | intracellular | 2.4.1.227 | MetaCyc_GHGJ_991_MONOMER | -
MNXR62269_i | UDP-N-acetylmuramoyl-L-alanyl-D-glutamyl-6-carboxy-L-lysyl-D-alanyl-D-alanine + trans,octacis-decaprenyl phosphate ⇌ N-acetylmuramoyl-pentapeptide-diphospho-decaprenol + UMP(2-) | intracellular | 2.7.8.- | MetaCyc_GHGJ_988_MONOMER | -
MNXR37391_i | ditrans,octacis-undecaprenyl phosphate + UDP-N-acetylmuramoyl-L-alanyl-γ-D-glutamyl-L-lysyl-D-alanine ⇌ N-acetylmuramoyl-L-alanyl-γ-D-glutamyl-L-lysyl- D-alanyl-diphosphoundecaprenol + UMP(2-) | intracellular | 2.7.8.13 | MetaCyc_GHGJ_988_MONOMER | -
MNXR36198_i | UDP-N-acetylmuramoyl-L-alanyl-gamma-D-glutamyl-L-lysyl-D-alanyl-D-alanine(3-) + ditrans,octacis-undecaprenyl phosphate ⇌ undecaprenyldiphosphonato-N-acetylmuramoyl-L-alanyl-D-gamma-glutamyl-L-lysyl-D-alanyl-D-alanine + UMP(2-) | intracellular | 2.7.8.13 | MetaCyc_GHGJ_988_MONOMER | -
RXN-14025 | UMP(2-) + H2O ⇌ uridine + phosphate | intracellular | - | MetaCyc_GHGJ_956_MONOMER or MetaCyc_GHGJ_1164_MONOMER | -
MNXR6175_i | H2O + uridine ⇌ uracil + aldehydo-D-ribose | intracellular | 3.2.2.3 | - | -
MNXR22786_i | H(+) + ribose-1-arsenate + dihydrolipoate ⇌ lipoate + aldehydo-D-ribose + arsenite(1-) | intracellular | - | MetaCyc_GHGJ_4006_MONOMER | -
MNXR5507_i | H2O + cytidine ⇌ aldehydo-D-ribose + cytosine | intracellular | 3.2.2.- | - | -
MNXR62118_i | H(+) + ADP + D-ribose 5-phosphate ⇌ aldehydo-D-ribose + ATP | intracellular | 2.7.1.15 | MetaCyc_GHGJ_1094_MONOMER or MetaCyc_GHGJ_5302_MONOMER or MetaCyc_GHGJ_2672_MONOMER | -
MNXR24255_i | beta-D-ribose ⇌ aldehydo-D-ribose | intracellular | - | - | -
MNXR24028_i | H2O + arsenite(1-) + an oxidized glutaredoxin ⇌ a reduced glutaredoxin + arsenate(2-) | intracellular | 1.20.4.1 | MetaCyc_GHGJ_4006_MONOMER or MetaCyc_GHGJ_1882_MONOMER | -
MNXR24137_i | uracil + an AP(apurinic or apyrimidinic) site created by glycosylic bond cleavage ⇌ a DNA with uracil | intracellular | 3.2.2.27 | MetaCyc_GHGJ_641_MONOMER | -
MNXR61617_i | UMP(2-) + α-D-galactosyl-diphosphoundecaprenol ⇌ ditrans,octacis-undecaprenyl phosphate + UDP-alpha-D-galactose | intracellular | 2.7.8.6 | MetaCyc_GHGJ_1105_MONOMER or MetaCyc_GHGJ_2909_MONOMER | -
MNXR21181_i | 4 H2O + 2 a peptidoglycan dimer (mycobacteria) ⇌ H(+) + a peptidoglycan with L,D cross-links (mycobacteria) + 4 D-alanine zwitterion + ω, mono-trans,octa-cis-decaprenyl diphosphate | intracellular | - | - | -
MNXR61525_i | undecaprenyldiphosphonato-N-acetyl-(N-acetylglucosaminyl)muramoyl-L-alanyl-gamma-D-glutamyl-L-lysyl-D-alanyl-D-alanine + peptidoglycan ⇌ peptidoglycan + Undecaprenyl diphosphate | intracellular | 2.4.1.129 | MetaCyc_GHGJ_302_MONOMER or MetaCyc_GHGJ_985_MONOMER or MetaCyc_GHGJ_1477_MONOMER or MetaCyc_GHGJ_3568_MONOMER | -
MNXR63920_i | H(+) + a peptidoglycan dimer (meso-diaminopimelate containing) + Undecaprenyl diphosphate ⇌ 2 N-acetylmuramoyl-L-alanyl-D-glutamyl-meso-2,6-diaminopimelyl-D-alanyl-D-alanine-diphosphoundecaprenyl-N-acetylglucosamine | intracellular | 2.4.1.129 | MetaCyc_GHGJ_1003_MONOMER or MetaCyc_GHGJ_302_MONOMER or MetaCyc_GHGJ_985_MONOMER or MetaCyc_GHGJ_1477_MONOMER or MetaCyc_GHGJ_3568_MONOMER | -
MNXR62355_i | H(+) + a peptidoglycan dimer (tetrapeptide) + Undecaprenyl diphosphate ⇌ 2 N-acetylmuramoyl-L-alanyl-D-isoglutaminyl-N-(β-D-asparaginyl)-L-lysyl-D-alanine-diphosphoundecaprenyl-N-acetylglucosamine | intracellular | 2.4.1.129 | MetaCyc_GHGJ_302_MONOMER or MetaCyc_GHGJ_985_MONOMER or MetaCyc_GHGJ_1477_MONOMER or MetaCyc_GHGJ_3568_MONOMER | -
MNXR20666_i | H2O + a protein-L-tyrosine phosphate ⇌ a [protein]-L-tyrosine + phosphate | intracellular | 3.1.3.48 | MetaCyc_GHGJ_1103_MONOMER or MetaCyc_GHGJ_3076_MONOMER or MetaCyc_GHGJ_4579_MONOMER or MetaCyc_GHGJ_4725_MONOMER or MetaCyc_GHGJ_5345_MONOMER or MetaCyc_GHGJ_5748_MONOMER | -
MNXR19561_i | H(+) + ADP + a protein-L-tyrosine phosphate ⇌ ATP + a [protein]-L-tyrosine | intracellular | 2.7.10.1, 2.7.10.2 | MetaCyc_GHGJ_1104_MONOMER or MetaCyc_GHGJ_2910_MONOMER or MetaCyc_GHGJ_4724_MONOMER | -
MNXR61838_i | ATP + double-stranded DNA ⇌ a negatively supercoiled DNA + ADP + phosphate | intracellular | 5.99.1.3 | MetaCyc_GHGJ_3_MONOMER or MetaCyc_GHGJ_1799_MONOMER or MetaCyc_GHGJ_2205_MONOMER or MetaCyc_GHGJ_2207_MONOMER | -
MNXR20040_i | a negatively supercoiled DNA ⇌ a relaxed DNA | intracellular | 5.99.1.2 | MetaCyc_GHGJ_1430_MONOMER or MetaCyc_GHGJ_5995_MONOMER | -
MNXR62919_i | H2O + phosphatidylglycerophosphate (1-octadecenoyl(9Z), 2-palmitoyl) ⇌ phosphate + 1-18:1-2-16:0-phosphatidylglycerol | intracellular | 3.1.3.27 | MetaCyc_GHGJ_523_MONOMER | -
MNXR24324_i | AMP + RNase II substrate with no poly-A tail ⇌ RNase II poly-A substrate mRNA | intracellular | 3.1.13.1 | MetaCyc_GHGJ_1006_MONOMER | -
MNXR11325_i | H(+) + GMP(3-) + adenosylcobalamin 5'-phosphate ⇌ adenosylcobinamide-GDP + alpha-ribazole 5'-phosphate(2-) | intracellular | 2.7.8.26 | MetaCyc_GHGJ_3385_MONOMER | -
MNXR20312_i | a protein with oxidized disulfide bonds ⇌ a protein with reduced sulfide groups | intracellular | - | MetaCyc_GHGJ_487_MONOMER or MetaCyc_GHGJ_854_MONOMER or MetaCyc_GHGJ_964_MONOMER or MetaCyc_GHGJ_2321_MONOMER or MetaCyc_GHGJ_5393_MONOMER or MetaCyc_GHGJ_5675_MONOMER | -
D-arabinose-5-phosphate aldose-ketose-isomerase | D-arabinose 5-phosphate ⇌ D-ribulose 5-phosphate(2-) | intracellular | 5.3.1.13 | MetaCyc_GHGJ_6080_MONOMER | -
MNXR4586_i | H(+) + D-ribulose 5-phosphate(2-) + ADP ⇌ ATP + D-ribulose | intracellular | 2.7.1.16, 2.7.1.47 | - | -
MNXR23441_i | 6 H(+) + 5-hydroxy-6-methylpyridine-3,4-dicarboxylate ⇌ 5-formyl-3-hydroxy-2-methylpyidine-4-carboxylate + H2O | intracellular | - | - | -
MNXR23442_i | H(+) + 4-pyridoxate ⇌ 5-formyl-3-hydroxy-2-methylpyidine-4-carboxylate | intracellular | - | - | -
MNXR61714_i | H2O + a (1->5)-α-L-arabinan oligosaccharide ⇌ beta-L-arabinofuranose | intracellular | 3.2.1.55 | MetaCyc_GHGJ_4599_MONOMER | -
MNXR63918_i | H2O + 3-trans,5-cis-tetradecadienoyl-CoA ⇌ H(+) + CoA + 3-trans,5-cis-tetradecadienoate | intracellular | 3.1.2.- | - | -
MNXR63919_i | 3-trans,5-cis-tetradecadienoyl-CoA ⇌ 2-trans,5-cis-tetradecadienoyl-CoA | intracellular | - | - | -
MNXR24269_i | H2O + 2-trans,5-cis-tetradecadienoyl-CoA ⇌ 3-hydroxy-5-cis-tetradecenoyl-CoA | intracellular | - | MetaCyc_GHGJ_46_MONOMER or MetaCyc_GHGJ_85_MONOMER or MetaCyc_GHGJ_469_MONOMER or MetaCyc_GHGJ_855_MONOMER or MetaCyc_GHGJ_887_MONOMER or MetaCyc_GHGJ_1344_MONOMER or MetaCyc_GHGJ_1385_MONOMER or MetaCyc_GHGJ_2140_MONOMER or MetaCyc_GHGJ_2141_MONOMER or MetaCyc_GHGJ_2234_MONOMER or MetaCyc_GHGJ_2277_MONOMER or MetaCyc_GHGJ_2410_MONOMER or MetaCyc_GHGJ_2686_MONOMER or MetaCyc_GHGJ_3323_MONOMER or MetaCyc_GHGJ_3423_MONOMER or MetaCyc_GHGJ_3689_MONOMER or MetaCyc_GHGJ_3940_MONOMER or MetaCyc_GHGJ_4242_MONOMER or MetaCyc_GHGJ_5122_MONOMER or MetaCyc_GHGJ_5309_MONOMER or MetaCyc_GHGJ_5415_MONOMER or MetaCyc_GHGJ_5689_MONOMER or MetaCyc_GHGJ_5814_MONOMER | -
MNXR62102_i | ATP + cob(I)yrinate a,c-diamide ⇌ adenosylcob(III)yrinate a,c-diamide + triphosphate(4-) | intracellular | 2.5.1.17 | MetaCyc_GHGJ_59_MONOMER or MetaCyc_GHGJ_3403_MONOMER | -
MNXR20571_i | an N-acyl-D-mannosamine ⇌ an N-acyl-D-glucosamine | intracellular | 5.1.3.8 | MetaCyc_GHGJ_4041_MONOMER | -
MNXR63326_i | H2O + 1D-myo-inositol (2) monophosphate ⇌ myo-inositol + phosphate | intracellular | - | - | -
MNXR62244_i | myo-inositol + phosphate ⇌ 1D-myo-inositol (5)-monophosphate + H2O | intracellular | 3.1.3.25 | MetaCyc_GHGJ_4424_MONOMER | -
MNXR58022_i | H2O + 1D-myo-inositol 6-phosphate(2-) ⇌ myo-inositol + phosphate | intracellular | 3.1.3.25 | MetaCyc_GHGJ_4424_MONOMER | -
MNXR37344_i | H2O + myo-inositol monophosphate ⇌ myo-inositol + phosphate | intracellular | 3.1.3.25 | MetaCyc_GHGJ_4424_MONOMER | -
MNXR20028_i | a 3'-terminal unsaturated sugar + a 5'-phosphopolynucleotide ⇌ a DNA containing abasic site | intracellular | 4.2.99.18 | MetaCyc_GHGJ_293_MONOMER or MetaCyc_GHGJ_3382_MONOMER | -
MNXR24138_i | a DNA containing a apyrimidinic site ⇌ a damaged DNA pyrimidine | intracellular | 4.2.99.18 | MetaCyc_GHGJ_293_MONOMER or MetaCyc_GHGJ_3382_MONOMER | -
3-Hydroxy-2-methylpropanoyl-CoA hydrolase | H(+) + CoA + 3-hydroxy-2-isobutyrate ⇌ 3-hydroxy-2-methylpropanoyl-CoA(4-) + H2O | intracellular | 3.1.2.4 | MetaCyc_GHGJ_2410_MONOMER | -
MNXR62029_i | H2O + methylacrylyl-CoA ⇌ 3-hydroxy-2-methylpropanoyl-CoA(4-) | intracellular | 4.2.1.17 | MetaCyc_GHGJ_46_MONOMER or MetaCyc_GHGJ_85_MONOMER or MetaCyc_GHGJ_469_MONOMER or MetaCyc_GHGJ_855_MONOMER or MetaCyc_GHGJ_887_MONOMER or MetaCyc_GHGJ_1344_MONOMER or MetaCyc_GHGJ_1385_MONOMER or MetaCyc_GHGJ_2140_MONOMER or MetaCyc_GHGJ_2141_MONOMER or MetaCyc_GHGJ_2234_MONOMER or MetaCyc_GHGJ_2277_MONOMER or MetaCyc_GHGJ_2410_MONOMER or MetaCyc_GHGJ_2686_MONOMER or MetaCyc_GHGJ_3323_MONOMER or MetaCyc_GHGJ_3423_MONOMER or MetaCyc_GHGJ_3689_MONOMER or MetaCyc_GHGJ_3940_MONOMER or MetaCyc_GHGJ_4242_MONOMER or MetaCyc_GHGJ_5122_MONOMER or MetaCyc_GHGJ_5309_MONOMER or MetaCyc_GHGJ_5415_MONOMER or MetaCyc_GHGJ_5689_MONOMER or MetaCyc_GHGJ_5814_MONOMER or MetaCyc_GHGJ_5117_MONOMER | -
D-glycero-beta-D-manno-heptose-7-phosphate aldose-ketose-isomerase | sedoheptulose 7-phosphate(2-) ⇌ D-glycero-D-manno-heptose 7-phosphate | intracellular | 5.3.1.28 | MetaCyc_GHGJ_5541_MONOMER | -
MNXR56429_i | H(+) + serine zwitterion + phosphate ⇌ H(+) + O-phosphonatooxyserine(2-) + H2O | intracellular | 3.1.3.3 | MetaCyc_GHGJ_3375_MONOMER | -
MNXR24190_i | a 3' half-tRNA molecule with a hydroxyl on its 5' end ⇌ a ligated tRNA | intracellular | 6.5.1.- | MetaCyc_GHGJ_2465_MONOMER | -
MNXR61929_i | cyclobutadipyrimidine ⇌ DNA-Adjacent-Pyrimidines | intracellular | 4.1.99.3 | MetaCyc_GHGJ_5279_MONOMER | -
Aliphatic amide hydro-lyase | H2O + a nitrile ⇌ fatty amide | intracellular | 4.2.1.84 | MetaCyc_GHGJ_1833_MONOMER or MetaCyc_GHGJ_1834_MONOMER | -
MNXR11688_i | H2O + 3-cyanopyridine ⇌ nicotinamide | intracellular | 4.2.1.84 | MetaCyc_GHGJ_1833_MONOMER or MetaCyc_GHGJ_1834_MONOMER | -
MNXR19809_i | a (1->5)-α-L-arabinan oligosaccharide ⇌ an L-arabinan + H2O | intracellular | 3.2.1.99 | - | -
MNXR20333_i | H2O + a trans-2-enoyl-CoA ⇌ a (3S)-3-hydroxyacyl-CoA | intracellular | 4.2.1.17, 4.2.1.74 | MetaCyc_GHGJ_46_MONOMER or MetaCyc_GHGJ_85_MONOMER or MetaCyc_GHGJ_469_MONOMER or MetaCyc_GHGJ_855_MONOMER or MetaCyc_GHGJ_887_MONOMER or MetaCyc_GHGJ_1344_MONOMER or MetaCyc_GHGJ_1385_MONOMER or MetaCyc_GHGJ_2140_MONOMER or MetaCyc_GHGJ_2141_MONOMER or MetaCyc_GHGJ_2234_MONOMER or MetaCyc_GHGJ_2277_MONOMER or MetaCyc_GHGJ_2410_MONOMER or MetaCyc_GHGJ_2686_MONOMER or MetaCyc_GHGJ_3323_MONOMER or MetaCyc_GHGJ_3423_MONOMER or MetaCyc_GHGJ_3689_MONOMER or MetaCyc_GHGJ_3940_MONOMER or MetaCyc_GHGJ_4242_MONOMER or MetaCyc_GHGJ_5122_MONOMER or MetaCyc_GHGJ_5309_MONOMER or MetaCyc_GHGJ_5415_MONOMER or MetaCyc_GHGJ_5689_MONOMER or MetaCyc_GHGJ_5814_MONOMER or MetaCyc_GHGJ_5117_MONOMER | -
RXN-14006 | S-methyl-5-thio-D-ribulose 1-phosphate(2-) ⇌ 1-methylthio-xylulose 5-phosphate: C6H11O7PS | intracellular | - | - | -
MNXR61477_i | H2O + an (S)-2-haloacid ⇌ (R)-2-hydroxyacid + halide | intracellular | 3.8.1.10, 3.8.1.2 | MetaCyc_GHGJ_614_MONOMER or MetaCyc_GHGJ_628_MONOMER or MetaCyc_GHGJ_4320_MONOMER | -
MNXR21330_i | H2O + 4-coumaroyl-CoA ⇌ 3-(4-hydroxyphenyl)-3-hydroxy-propionyl-CoA | intracellular | 4.2.1.17 | MetaCyc_GHGJ_46_MONOMER or MetaCyc_GHGJ_85_MONOMER or MetaCyc_GHGJ_469_MONOMER or MetaCyc_GHGJ_855_MONOMER or MetaCyc_GHGJ_887_MONOMER or MetaCyc_GHGJ_1344_MONOMER or MetaCyc_GHGJ_1385_MONOMER or MetaCyc_GHGJ_2140_MONOMER or MetaCyc_GHGJ_2141_MONOMER or MetaCyc_GHGJ_2234_MONOMER or MetaCyc_GHGJ_2277_MONOMER or MetaCyc_GHGJ_2410_MONOMER or MetaCyc_GHGJ_2686_MONOMER or MetaCyc_GHGJ_3323_MONOMER or MetaCyc_GHGJ_3423_MONOMER or MetaCyc_GHGJ_3689_MONOMER or MetaCyc_GHGJ_3940_MONOMER or MetaCyc_GHGJ_4242_MONOMER or MetaCyc_GHGJ_5122_MONOMER or MetaCyc_GHGJ_5309_MONOMER or MetaCyc_GHGJ_5415_MONOMER or MetaCyc_GHGJ_5689_MONOMER or MetaCyc_GHGJ_5814_MONOMER or MetaCyc_GHGJ_5117_MONOMER | -
RXN-14026 | CMP + H2O ⇌ cytidine + phosphate | intracellular | - | MetaCyc_GHGJ_956_MONOMER or MetaCyc_GHGJ_1164_MONOMER | -
MNXR24217_i | a peptidoglycan polymer ⇌ a peptidoglycan polymer with GlcNAc end + a peptidoglycan polymer with 1,6-anhydromuropeptide end | intracellular | 3.2.1.- | MetaCyc_GHGJ_2260_MONOMER | -
MNXR48354_i | a tRNA pseudouridine38-40 ⇌ a tRNA uridine38-40 | intracellular | 5.4.99.12 | MetaCyc_GHGJ_1533_MONOMER or MetaCyc_GHGJ_1575_MONOMER or MetaCyc_GHGJ_2878_MONOMER or MetaCyc_GHGJ_3746_MONOMER | -
MNXR20822_i | a (R)-3-hydroxycerotoyl-[acp] ⇌ a trans-hexacos-2-enoyl-[acp] + H2O | intracellular | 2.3.1.- | - | -
MNXR61873_i | H2O + N-substituted aminoacyl-tRNA ⇌ an N-substituted amino acid + polynucleotide | intracellular | 3.1.1.29 | MetaCyc_GHGJ_5057_MONOMER | -
L-Leucyl-tRNA:protein leucyltransferase | Leu-tRNA(Leu) + protein polypeptide chain ⇌ L-leucyl-protein + polynucleotide | intracellular | 2.3.2.6 | MetaCyc_GHGJ_2585_MONOMER | -
MNXR26369_i | H(+) + UDP-N-acetylmuramoyl-L-alanyl-gamma-D-glutamyl-L-lysyl-D-alanyl-D-alanine(3-) + ADP + phosphate ⇌ ATP + D-alanyl-D-alanine + UDP-N-acetylmuramoyl-L-alanyl-D-gamma-glutamyl-L-lysine(3-) | intracellular | 6.3.2.10 | MetaCyc_GHGJ_1118_MONOMER | -
MNXR62606_i | H2O + Asn-tRNA(Asn) ⇌ 2 H(+) + L-asparagine zwitterion + tRNA(Asn) | intracellular | 3.1.1.29 | MetaCyc_GHGJ_5057_MONOMER | -
MNXR20621_i | 2 H2O + 2 a phenoxyl radical of a phenolic donor ⇌ a phenolic donor + hydrogen peroxide | intracellular | 1.11.1.7 | MetaCyc_GHGJ_2718_MONOMER | -
MNXR24434_i | trehalose-trans-methoxy-mono-mycolate + phosphate ⇌ 6-O-trans-methoxy-mycolyl-trehalose-6-phosphate + H2O | intracellular | 3.1.3.12 | MetaCyc_GHGJ_1065_MONOMER | -
MNXR24433_i | trehalose-cis-methoxy-mono-mycolate + phosphate ⇌ 6-O-cis-methoxy-mycolyl-trehalose-6-phosphate + H2O | intracellular | 3.1.3.12 | MetaCyc_GHGJ_1065_MONOMER | -
MNXR24139_i | an AP(apurinic or apyrimidinic) site created by glycosylic bond cleavage ⇌ a damaged DNA (purine or pyrimidine) | intracellular | 3.2.2.23 | MetaCyc_GHGJ_5050_MONOMER | -
MNXR24436_i | trehalose-trans-keto-mono-mycolate + phosphate ⇌ 6-O-trans-keto-mycolyl-trehalose-6-phosphate + H2O | intracellular | 3.1.3.12 | MetaCyc_GHGJ_1065_MONOMER | -
MNXR24432_i | alpha,alpha'-trehalose 6-mycolate + phosphate ⇌ 6-O-mycolyl-trehalose-6-phosphate + H2O | intracellular | 3.1.3.12 | MetaCyc_GHGJ_1065_MONOMER | -
MNXR24435_i | trehalose-cis-keto-mono-mycolate + phosphate ⇌ 6-O-cis-keto-mycolyl-trehalose-6-phosphate + H2O | intracellular | 3.1.3.12 | MetaCyc_GHGJ_1065_MONOMER | -
MNXR20475_i | H(+) + a kanamycin-3-phosphate + ADP ⇌ kanamycins + ATP | intracellular | 2.7.1.95 | MetaCyc_GHGJ_629_MONOMER or MetaCyc_GHGJ_685_MONOMER or MetaCyc_GHGJ_1082_MONOMER or MetaCyc_GHGJ_1853_MONOMER or MetaCyc_GHGJ_2464_MONOMER or MetaCyc_GHGJ_3325_MONOMER or MetaCyc_GHGJ_5716_MONOMER or MetaCyc_GHGJ_6062_MONOMER | -
MNXR19655_i | DNA combined with exogenous DNA to form a recombinational junction ⇌ resolution of recombinational junction formation of two intact strands | intracellular | 3.1.22.4 | MetaCyc_GHGJ_5277_MONOMER or MetaCyc_GHGJ_999_MONOMER | -
MNXR22478_i | starch + H2O ⇌ a large-branched glucan | intracellular | 3.2.1.1 | MetaCyc_GHGJ_450_MONOMER or MetaCyc_GHGJ_3031_MONOMER | -
benzoyl-CoA:benzyl alcohol O-benzoyltransferase | CoA + benzyl benzoate ⇌ benzoyl-CoA + benzyl alcohol | intracellular | 2.3.1.196 | - | -
MNXR9766_i | H2O + benzoyl-CoA ⇌ H(+) + CoA + benzoate | intracellular | 3.1.2.23 | - | -
MNXR21353_i | H2O + benzyl benzoate ⇌ H(+) + benzoate + benzyl alcohol | intracellular | - | - | -
MNXR22022_i | H2O + benzyl-6-hydroxy-2-cyclohexene-on-oyl ⇌ H(+) + benzyl alcohol + 6-hydroxy-2-cyclohexen-one-carboxylate | intracellular | 3.1.1.1 | MetaCyc_GHGJ_1691_MONOMER or MetaCyc_GHGJ_2138_MONOMER or MetaCyc_GHGJ_2331_MONOMER or MetaCyc_GHGJ_2347_MONOMER or MetaCyc_GHGJ_2474_MONOMER or MetaCyc_GHGJ_3221_MONOMER or MetaCyc_GHGJ_4232_MONOMER | -
MNXR22021_i | H2O + salicyl-6-hydroxy-2-cyclohexene-on-oyl ⇌ H(+) + salicyl alcohol + 6-hydroxy-2-cyclohexen-one-carboxylate | intracellular | 3.1.1.1 | MetaCyc_GHGJ_1691_MONOMER or MetaCyc_GHGJ_2138_MONOMER or MetaCyc_GHGJ_2331_MONOMER or MetaCyc_GHGJ_2347_MONOMER or MetaCyc_GHGJ_2474_MONOMER or MetaCyc_GHGJ_3221_MONOMER or MetaCyc_GHGJ_4232_MONOMER | -
beta-Lactamhydrolase | beta-lactam + H2O ⇌ a substituted β-amino acid | intracellular | 3.5.2.6 | MetaCyc_GHGJ_1861_MONOMER or MetaCyc_GHGJ_2544_MONOMER or MetaCyc_GHGJ_2992_MONOMER or MetaCyc_GHGJ_3418_MONOMER or MetaCyc_GHGJ_4028_MONOMER or MetaCyc_GHGJ_4503_MONOMER or MetaCyc_GHGJ_4675_MONOMER or MetaCyc_GHGJ_1491_MONOMER or MetaCyc_GHGJ_2435_MONOMER or MetaCyc_GHGJ_5664_MONOMER | -
MNXR32942_i | aldehydo-D-xylose ⇌ D-xylulose | intracellular | 5.3.1.5 | - | -
MNXR5372_i | H(+) + D-xylulose 5-phosphate(2-) + ADP ⇌ ATP + D-xylulose | intracellular | 2.7.1.17 | MetaCyc_GHGJ_1212_MONOMER or MetaCyc_GHGJ_360_MONOMER | -
MNXR24544_i | a (R)-3-hydroxylignoceroyl-[acp] ⇌ a trans-tetracos-2-enoyl-[acp] + H2O | intracellular | 2.3.1.- | - | -
MNXR20792_i | (S)-4,5-dihydroxypentane-2,3-dione ⇌ (2S,4S)-2-methyl-2,4-dihydroxydihydrofuran-3-one | intracellular | - | - | -
MNXR20794_i | H2O + (2S,4S)-2-methyl-2,4-dihydroxydihydrofuran-3-one ⇌ (2S,4S)-2-methyl-2,3,3,4-tetrahydroxytetrahydrofuran | intracellular | - | - | -
MNXR9339_i | H2O + adenosylcobalamin 5'-phosphate ⇌ adenosylcobalamin + phosphate | intracellular | 3.1.3.73 | - | -
MNXR24087_i | H2O + a protein L-serine phosphate ⇌ a [protein]-L-serine + phosphate | intracellular | 3.1.3.- | MetaCyc_GHGJ_588_MONOMER or MetaCyc_GHGJ_2942_MONOMER or MetaCyc_GHGJ_3750_MONOMER or MetaCyc_GHGJ_5011_MONOMER or MetaCyc_GHGJ_5977_MONOMER | -
MNXR63002_i | 2-Hydroxy-2,4-pentadienoate ⇌ (3Z)-2-oxopent-3-enoate | intracellular | - | - | -
MNXR24494_i | a (R)-3-hydroxyarachidoyl-[acp] ⇌ a trans-eicos-2-enoyl-[acp] + H2O | intracellular | 2.3.1.- | - | -
MNXR62124_i | (S)-4,5-dihydroxypentane-2,3-dione ⇌ (2R,4S)-2-methyl-2,4-dihydroxydihydrofuran-3-one | intracellular | - | - | -
MNXR62125_i | H2O + (2R,4S)-2-methyl-2,4-dihydroxydihydrofuran-3-one ⇌ (2R,4S)-2-methyltetrahydrofuran-2,3,3,4-tetrol | intracellular | - | - | -
MNXR19964_i | N(6)-acetyl-L-lysine zwitterion + a deacetylated histone ⇌ an acetylated histone | intracellular | 3.5.1.98 | MetaCyc_GHGJ_1959_MONOMER | -
MNXR63873_i | single-stranded DNA ⇌ a short RNA Segment | intracellular | 2.7.7.- | MetaCyc_GHGJ_1955_MONOMER | -
MNXR9565_i | H(+) + H2O + guanidine + (S)-1-pyrroline-5-carboxylate ⇌ H(+) + N(omega)-hydroxyarginine | intracellular | 1.14.11.34 | - | -
MNXR24216_i | 3-methyladenine + a DNA containing a purinic site ⇌ a DNA with alkylated adenine + H2O | intracellular | 3.2.2.20 | MetaCyc_GHGJ_2422_MONOMER | -
MNXR63871_i | ADP + single-stranded DNA + phosphate ⇌ a supercoiled duplex DNA + ATP | intracellular | - | MetaCyc_GHGJ_184_MONOMER or MetaCyc_GHGJ_435_MONOMER or MetaCyc_GHGJ_751_MONOMER or MetaCyc_GHGJ_1693_MONOMER or MetaCyc_GHGJ_2103_MONOMER or MetaCyc_GHGJ_2526_MONOMER or MetaCyc_GHGJ_2799_MONOMER or MetaCyc_GHGJ_2987_MONOMER or MetaCyc_GHGJ_3748_MONOMER or MetaCyc_GHGJ_5851_MONOMER | -
MNXR20037_i | a cis-Δ3-decenoyl-[acp] ⇌ a trans-Δ2-decenoyl-[acp] | intracellular | 5.3.3.14 | - | -
MNXR22400_i | cyclic- 3,4-O-oxalyl-L-threonate ⇌ cyclic-2,3-O-oxalyl-L-threonate | intracellular | - | - | -
MNXR22398_i | 2,3-diketogulonate ⇌ 2-carboxy-L-xylonolactone | intracellular | - | - | -
MNXR22399_i | H2O + 2-carboxy-L-xylonolactone ⇌ H(+) + 2-carboxy-L-threo-pentonate | intracellular | - | - | -
D-5-monosubstituted-hydantoin racemase | a D-5-monosubstituted hydantoin ⇌ an L-5-monosubstituted hydantoin | intracellular | 5.1.99.5 | MetaCyc_GHGJ_4610_MONOMER | -
MNXR62122_i | H(+) + L-xylulose 5-phosphate(2-) + ADP ⇌ L(or D)-ribulose + ATP | intracellular | 2.7.1.16 | MetaCyc_GHGJ_2677_MONOMER | -
MNXR2316_i | (6R)-5,10-methenyltetrahydrofolate + ADP + phosphate ⇌ (6S)-5-formyltetrahydrofolate(2-) + ATP | intracellular | 6.3.3.2 | MetaCyc_GHGJ_1072_MONOMER | -
MNXR49336_i | peptidylproline (ω = 180) ⇌ peptidylproline (ω = 0) | intracellular | 5.2.1.8 | MetaCyc_GHGJ_1984_MONOMER or MetaCyc_GHGJ_2195_MONOMER or MetaCyc_GHGJ_3227_MONOMER or MetaCyc_GHGJ_4745_MONOMER or MetaCyc_GHGJ_6024_MONOMER or MetaCyc_GHGJ_1903_MONOMER or MetaCyc_GHGJ_2382_MONOMER or MetaCyc_GHGJ_3543_MONOMER or MetaCyc_GHGJ_3544_MONOMER | -
MNXR5448_i | H(+) + ADP + L-ribulose 5-phosphate(2-) ⇌ ATP + L-ribulose | intracellular | 2.7.1.16 | - | -
MNXR5440_i | L-ribulose ⇌ L-arabinopyranose | intracellular | 5.3.1.4 | - | -
MNXR20632_i | a phosphorylated isocitrate dehydrogenase + ADP ⇌ an isocitrate dehydrogenase + ATP | intracellular | 2.7.11.5 | MetaCyc_GHGJ_5432_MONOMER | -
MNXR62226_i | glycolaldehyde + 2-amino-6-(hydroxymethyl)-7,8-dihydropteridin-4-ol ⇌ 7,8-dihydromonapterin | intracellular | 4.1.2.25 | MetaCyc_GHGJ_1048_MONOMER | -
BIOMASS_REACTION | glycine + L-tyrosine zwitterion + L-aspartate(1-) + L-lysinium(1+) + L-threonine zwitterion + L-isoleucine zwitterion + L-leucine zwitterion + L-valine zwitterion + L-argininium(1+) + L-asparagine zwitterion + glutamate(1-) + L-glutamine zwitterion + L-proline + L-histidine zwitterion + L-alanine zwitterion + L-serine + L-cysteine zwitterion + L-methionine zwitterion + L-phenylalanine + L-tryptophan zwitterion + AMP + GMP(3-) + CMP + UMP(2-) + dAMP + dGMP(2-) + dCMP(2-) + dTMP + glycogen + ATP → ADP + phosphate + biomass | biomass | - | - | -
MNXR62024_i | H(+) + isobutyryl-CoA + FAD ⇌ H(+) + FADH2 + methylacrylyl-CoA | intracellular | 1.3.8.- | MetaCyc_GHGJ_2409_MONOMER | -
Phosphoprotein phosphohydrolase | H2O + a phosphoprotein ⇌ protein polypeptide chain + phosphate | intracellular | 3.1.3.16 | MetaCyc_GHGJ_3076_MONOMER or MetaCyc_GHGJ_5345_MONOMER | -
ATP:protein phosphotransferase | ATP + protein polypeptide chain ⇌ a phosphoprotein + ADP | intracellular | 2.7.1.13, 2.7.11.1, 2.7.11.10, 2.7.11.11, 2.7.11.12, 2.7.11.13, 2.7.11.17, 2.7.11.21, 2.7.11.22, 2.7.11.24, 2.7.11.25, 2.7.11.30, 2.7.11.8, 2.7.11.9, 2.7.12.1, 2.7.12.2 | MetaCyc_GHGJ_14_MONOMER or MetaCyc_GHGJ_438_MONOMER or MetaCyc_GHGJ_562_MONOMER or MetaCyc_GHGJ_1899_MONOMER or MetaCyc_GHGJ_2490_MONOMER or MetaCyc_GHGJ_2950_MONOMER or MetaCyc_GHGJ_4081_MONOMER or MetaCyc_GHGJ_4515_MONOMER or MetaCyc_GHGJ_5012_MONOMER or MetaCyc_GHGJ_5436_MONOMER or MetaCyc_GHGJ_2810_MONOMER or MetaCyc_GHGJ_3640_MONOMER | -
MNXR20019_i | a pectate ⇌ a pectate + a pectate oligosaccharide with 4-(4-deoxy-α-D-galact-4-enuronosyl)-D-galacturonate end | intracellular | 4.2.2.2 | MetaCyc_GHGJ_714_MONOMER | -
MNXR63593_i | hydrogen peroxide + 2 Betanidin ⇌ betanidin quinone + 2 H2O + Betanidin | intracellular | 1.11.1.7 | MetaCyc_GHGJ_2718_MONOMER | -
MNXR62052_i | a 2-deoxy-D-ribosyl-base + nucleobase ⇌ a 2-deoxy-D-ribosyl-base + nucleobase | intracellular | 2.4.2.6 | MetaCyc_GHGJ_1468_MONOMER | -
MNXR20651_i | ATP + long chain polyphosphate ⇌ long chain polyphosphate + ADP | intracellular | 2.7.4.1 | MetaCyc_GHGJ_2509_MONOMER | -
MNXR19827_i | polypeptide ⇌ 2 polypeptide | intracellular | 3.4.11.-, 3.4.11.2, 3.4.21.- | MetaCyc_GHGJ_4423_MONOMER or MetaCyc_GHGJ_3615_MONOMER | -